Path2Models BMID000000142087: Biosynthesis of ansamycins
Organism: Bacillus thuringiensis serovar kurstaki str. HD73
1 reaction and 2 genes.
The model assigns no subsystems; reactions are grouped by the KEGG pathway of their KEGG reaction, so a group may be only a fragment of its pathway. Arrows are two-way because the pipeline did not curate directions.

1. sedoheptulose-7-phosphate:D-glyceraldehyde-3-phosphate glycolaldehydetransferase (MNXR60191_i), EC 2.2.1.-, 2.2.1.1
   sedoheptulose 7-phosphate(2-) + 1-deoxy-1-imino-D-erythrose 4-phosphate <=> 3-amino-3-deoxy-D-fructose 6-phosphate + D-ribose 5-phosphate  (intracellular)
   Genes: HD73_3637 or HD73_3971

Genes: HD73_3637, HD73_3971